Pathway: Metabolic pathways - Aquicella siphonis (part 1 of 6)
KEGG pathway asip01100
Organism: Aquicella siphonis (Prokaryotes > Bacteria > other Gammaproteobacteria > Aquicella)
The steps and any description are KEGG's general ones. This genome's genes are matched to them by orthology.
Class: Pathway map

## Fatty acid biosynthesis, elongation (module M00083, complete in this genome)
Step 1: Acetyl-[acyl-carrier protein] + Malonyl-[acyl-carrier protein] <=> Acetoacetyl-[acp]. Acetyl-[acyl-carrier protein] + Malonyl-[acyl-carrier protein] <=> Acetoacetyl-[acp] + CO2 + Acyl-carrier protein (R04355, EC 2.3.1.179). Catalysed by 3-oxoacyl-[acyl-carrier-protein] synthase II: fabF (AQUSIP_12180).
Step 2: Acetoacetyl-[acp] <=> (3R)-3-Hydroxybutanoyl-[acyl-carrier protein]. (3R)-3-Hydroxybutanoyl-[acyl-carrier protein] + NADP+ <=> Acetoacetyl-[acp] + NADPH + H+ (R04533, EC 1.1.1.100). Catalysed by 3-oxoacyl-[acyl-carrier protein] reductase: fabG_2 (AQUSIP_12200).
Step 3: (3R)-3-Hydroxybutanoyl-[acyl-carrier protein] <=> But-2-enoyl-[acyl-carrier protein]. (3R)-3-Hydroxybutanoyl-[acyl-carrier protein] <=> But-2-enoyl-[acyl-carrier protein] + H2O (R04428, EC 4.2.1.59). Catalysed by 3-hydroxyacyl-[acyl-carrier-protein] dehydratase: fabZ (AQUSIP_06170).
Step 4: But-2-enoyl-[acyl-carrier protein] <=> Butyryl-[acp]. Butyryl-[acp] + NAD+ <=> But-2-enoyl-[acyl-carrier protein] + NADH + H+ (R04429, EC 1.3.1.9). Catalysed by enoyl-[acyl-carrier protein] reductase / trans-2-enoyl-CoA reductase (NAD+): AQUSIP_01950.
Step 5: Butyryl-[acp] + Malonyl-[acyl-carrier protein] <=> 3-Oxohexanoyl-[acp]. Butyryl-[acp] + Malonyl-[acyl-carrier protein] <=> 3-Oxohexanoyl-[acp] + CO2 + Acyl-carrier protein (R04952, EC 2.3.1.179). Catalysed by 3-oxoacyl-[acyl-carrier-protein] synthase II: fabF.
Step 6: 3-Oxohexanoyl-[acp] <=> (3R)-3-Hydroxyhexanoyl-[acyl-carrier protein]. (3R)-3-Hydroxyhexanoyl-[acyl-carrier protein] + NADP+ <=> 3-Oxohexanoyl-[acp] + NADPH + H+ (R04953, EC 1.1.1.100). Catalysed by 3-oxoacyl-[acyl-carrier protein] reductase: fabG_2.
Step 7: (3R)-3-Hydroxyhexanoyl-[acyl-carrier protein] <=> trans-Hex-2-enoyl-[acp]. (3R)-3-Hydroxyhexanoyl-[acyl-carrier protein] <=> trans-Hex-2-enoyl-[acp] + H2O (R04954, EC 4.2.1.59). Catalysed by 3-hydroxyacyl-[acyl-carrier-protein] dehydratase: fabZ.
Step 8: trans-Hex-2-enoyl-[acp] <=> Hexanoyl-[acp]. Hexanoyl-[acp] + NAD+ <=> trans-Hex-2-enoyl-[acp] + NADH + H+ (R04955, EC 1.3.1.9). Catalysed by enoyl-[acyl-carrier protein] reductase / trans-2-enoyl-CoA reductase (NAD+): AQUSIP_01950.
Step 9: Hexanoyl-[acp] + Malonyl-[acyl-carrier protein] <=> 3-Oxooctanoyl-[acp]. Hexanoyl-[acp] + Malonyl-[acyl-carrier protein] <=> 3-Oxooctanoyl-[acp] + CO2 + Acyl-carrier protein (R04957, EC 2.3.1.179). Catalysed by 3-oxoacyl-[acyl-carrier-protein] synthase II: fabF.
Step 10: 3-Oxooctanoyl-[acp] <=> (3R)-3-Hydroxyoctanoyl-[acyl-carrier protein]. (3R)-3-Hydroxyoctanoyl-[acyl-carrier protein] + NADP+ <=> 3-Oxooctanoyl-[acp] + NADPH + H+ (R04536, EC 1.1.1.100). Catalysed by 3-oxoacyl-[acyl-carrier protein] reductase: fabG_2.
Step 11: (3R)-3-Hydroxyoctanoyl-[acyl-carrier protein] <=> trans-Oct-2-enoyl-[acp]. (3R)-3-Hydroxyoctanoyl-[acyl-carrier protein] <=> trans-Oct-2-enoyl-[acp] + H2O (R04537, EC 4.2.1.59). Catalysed by 3-hydroxyacyl-[acyl-carrier-protein] dehydratase: fabZ.
Step 12: trans-Oct-2-enoyl-[acp] <=> Octanoyl-[acp]. Octanoyl-[acp] + NAD+ <=> trans-Oct-2-enoyl-[acp] + NADH + H+ (R04958, EC 1.3.1.9). Catalysed by enoyl-[acyl-carrier protein] reductase / trans-2-enoyl-CoA reductase (NAD+): AQUSIP_01950.
Step 13: Octanoyl-[acp] + Malonyl-[acyl-carrier protein] <=> 3-Oxodecanoyl-[acp]. Octanoyl-[acp] + Malonyl-[acyl-carrier protein] <=> 3-Oxodecanoyl-[acp] + CO2 + Acyl-carrier protein (R04960, EC 2.3.1.179). Catalysed by 3-oxoacyl-[acyl-carrier-protein] synthase II: fabF.
Step 14: 3-Oxodecanoyl-[acp] <=> (3R)-3-Hydroxydecanoyl-[acyl-carrier protein]. (3R)-3-Hydroxydecanoyl-[acyl-carrier protein] + NADP+ <=> 3-Oxodecanoyl-[acp] + NADPH (R04534, EC 1.1.1.100). Catalysed by 3-oxoacyl-[acyl-carrier protein] reductase: fabG_2.
Step 15: (3R)-3-Hydroxydecanoyl-[acyl-carrier protein] <=> trans-Dec-2-enoyl-[acp]. (3R)-3-Hydroxydecanoyl-[acyl-carrier protein] <=> trans-Dec-2-enoyl-[acp] + H2O (R04535, EC 4.2.1.59). Catalysed by 3-hydroxyacyl-[acyl-carrier-protein] dehydratase: fabZ.
Step 16: trans-Dec-2-enoyl-[acp] <=> Decanoyl-[acp]. Decanoyl-[acp] + NAD+ <=> trans-Dec-2-enoyl-[acp] + NADH + H+ (R04961, EC 1.3.1.9). Catalysed by enoyl-[acyl-carrier protein] reductase / trans-2-enoyl-CoA reductase (NAD+): AQUSIP_01950.
Step 17: Decanoyl-[acp] + Malonyl-[acyl-carrier protein] <=> 3-Oxododecanoyl-[acp]. Decanoyl-[acp] + Malonyl-[acyl-carrier protein] <=> 3-Oxododecanoyl-[acp] + CO2 + Acyl-carrier protein (R04963, EC 2.3.1.179). Catalysed by 3-oxoacyl-[acyl-carrier-protein] synthase II: fabF.
Step 18: 3-Oxododecanoyl-[acp] <=> (3R)-3-Hydroxydodecanoyl-[acyl-carrier protein]. (3R)-3-Hydroxydodecanoyl-[acyl-carrier protein] + NADP+ <=> 3-Oxododecanoyl-[acp] + NADPH + H+ (R04964, EC 1.1.1.100). Catalysed by 3-oxoacyl-[acyl-carrier protein] reductase: fabG_2.
Step 19: (3R)-3-Hydroxydodecanoyl-[acyl-carrier protein] <=> trans-Dodec-2-enoyl-[acp]. (3R)-3-Hydroxydodecanoyl-[acyl-carrier protein] <=> trans-Dodec-2-enoyl-[acp] + H2O (R04965, EC 4.2.1.59). Catalysed by 3-hydroxyacyl-[acyl-carrier-protein] dehydratase: fabZ.
Step 20: trans-Dodec-2-enoyl-[acp] <=> Dodecanoyl-[acyl-carrier protein]. Dodecanoyl-[acyl-carrier protein] + NAD+ <=> trans-Dodec-2-enoyl-[acp] + NADH + H+ (R04724, EC 1.3.1.9). Catalysed by enoyl-[acyl-carrier protein] reductase / trans-2-enoyl-CoA reductase (NAD+): AQUSIP_01950.
Step 21: Dodecanoyl-[acyl-carrier protein] + Malonyl-[acyl-carrier protein] <=> 3-Oxotetradecanoyl-[acp]. Dodecanoyl-[acyl-carrier protein] + Malonyl-[acyl-carrier protein] <=> 3-Oxotetradecanoyl-[acp] + CO2 + Acyl-carrier protein (R04726, EC 2.3.1.179). Catalysed by 3-oxoacyl-[acyl-carrier-protein] synthase II: fabF.
Step 22: 3-Oxotetradecanoyl-[acp] <=> (3R)-3-Hydroxytetradecanoyl-[acyl-carrier protein]. (3R)-3-Hydroxytetradecanoyl-[acyl-carrier protein] + NADP+ <=> 3-Oxotetradecanoyl-[acp] + NADPH + H+ (R04566, EC 1.1.1.100). Catalysed by 3-oxoacyl-[acyl-carrier protein] reductase: fabG_2.
Step 23: (3R)-3-Hydroxytetradecanoyl-[acyl-carrier protein] <=> trans-Tetradec-2-enoyl-[acp]. (3R)-3-Hydroxytetradecanoyl-[acyl-carrier protein] <=> trans-Tetradec-2-enoyl-[acp] + H2O (R04568, EC 4.2.1.59). Catalysed by 3-hydroxyacyl-[acyl-carrier-protein] dehydratase: fabZ.
Step 24: trans-Tetradec-2-enoyl-[acp] <=> Tetradecanoyl-[acp]. Tetradecanoyl-[acp] + NAD+ <=> trans-Tetradec-2-enoyl-[acp] + NADH + H+ (R04966, EC 1.3.1.9). Catalysed by enoyl-[acyl-carrier protein] reductase / trans-2-enoyl-CoA reductase (NAD+): AQUSIP_01950.
Step 25: Tetradecanoyl-[acp] + Malonyl-[acyl-carrier protein] <=> 3-Oxohexadecanoyl-[acp]. Tetradecanoyl-[acp] + Malonyl-[acyl-carrier protein] <=> 3-Oxohexadecanoyl-[acp] + CO2 + Acyl-carrier protein (R04968, EC 2.3.1.179). Catalysed by 3-oxoacyl-[acyl-carrier-protein] synthase II: fabF.
Step 26: 3-Oxohexadecanoyl-[acp] <=> (3R)-3-Hydroxypalmitoyl-[acyl-carrier protein]. (3R)-3-Hydroxypalmitoyl-[acyl-carrier protein] + NADP+ <=> 3-Oxohexadecanoyl-[acp] + NADPH + H+ (R04543, EC 1.1.1.100). Catalysed by 3-oxoacyl-[acyl-carrier protein] reductase: fabG_2.
Step 27: (3R)-3-Hydroxypalmitoyl-[acyl-carrier protein] <=> trans-Hexadec-2-enoyl-[acp]. (3R)-3-Hydroxypalmitoyl-[acyl-carrier protein] <=> trans-Hexadec-2-enoyl-[acp] + H2O (R04544, EC 4.2.1.59). Catalysed by 3-hydroxyacyl-[acyl-carrier-protein] dehydratase: fabZ.
Step 28: trans-Hexadec-2-enoyl-[acp] <=> Hexadecanoyl-[acp]. Hexadecanoyl-[acp] + NAD+ <=> trans-Hexadec-2-enoyl-[acp] + NADH + H+ (R04969, EC 1.3.1.9). Catalysed by enoyl-[acyl-carrier protein] reductase / trans-2-enoyl-CoA reductase (NAD+): AQUSIP_01950.

## Citrate cycle (TCA cycle, Krebs cycle) (module M00009, complete in this genome)
Step 1: Acetyl-CoA + Oxaloacetate <=> Citrate. Citrate + CoA <=> Acetyl-CoA + H2O + Oxaloacetate (R00351, EC 2.3.3.1, 2.3.3.5). Catalysed by citrate synthase: gltA (AQUSIP_12470); 2-methylcitrate synthase: prpC (AQUSIP_13860).
Step 2: Citrate <=> Isocitrate. Citrate <=> cis-Aconitate + H2O (R01325, EC 4.2.1.3). Catalysed by aconitate hydratase: dmdA (AQUSIP_06750), acnA_1 (AQUSIP_13570), acnA_2 (AQUSIP_23880). Then: Isocitrate <=> cis-Aconitate + H2O (R01900, EC 4.2.1.3). Catalysed by aconitate hydratase: dmdA, acnA_1, acnA_2. Alternatively: Citrate <=> Isocitrate (R01324, EC 4.2.1.3). Catalysed by aconitate hydratase: dmdA, acnA_1, acnA_2.
Step 3: Isocitrate <=> 2-Oxoglutarate. Isocitrate + NADP+ <=> Oxalosuccinate + NADPH + H+ (R01899, EC 1.1.1.42). Catalysed by isocitrate dehydrogenase: icd_1 (AQUSIP_14620), icd_2 (AQUSIP_18470). Then: Oxalosuccinate <=> 2-Oxoglutarate + CO2 (R00268, EC 1.1.1.42). Catalysed by isocitrate dehydrogenase: icd_1, icd_2. Alternatively: Isocitrate + NADP+ <=> 2-Oxoglutarate + CO2 + NADPH + H+ (R00267, EC 1.1.1.42). Catalysed by isocitrate dehydrogenase: icd_1, icd_2.
Step 4: 2-Oxoglutarate + Enzyme N6-(lipoyl)lysine => [Dihydrolipoyllysine-residue succinyltransferase] S-succinyldihydrolipoyllysine. 2-Oxoglutarate + Thiamin diphosphate <=> 3-Carboxy-1-hydroxypropyl-ThPP + CO2 (R00621, EC 1.2.4.2). Catalysed by 2-oxoglutarate dehydrogenase E1 component: sucA (AQUSIP_12420). Then: 3-Carboxy-1-hydroxypropyl-ThPP + Enzyme N6-(lipoyl)lysine <=> [Dihydrolipoyllysine-residue succinyltransferase] S-succinyldihydrolipoyllysine + Thiamin diphosphate (R03316, EC 1.2.4.2). Catalysed by 2-oxoglutarate dehydrogenase E1 component: sucA. Alternatively: 2-Oxoglutarate + Enzyme N6-(lipoyl)lysine <=> [Dihydrolipoyllysine-residue succinyltransferase] S-succinyldihydrolipoyllysine + CO2 (R01700, EC 1.2.4.2). Catalysed by 2-oxoglutarate dehydrogenase E1 component: sucA.
Step 5: [Dihydrolipoyllysine-residue succinyltransferase] S-succinyldihydrolipoyllysine => Succinyl-CoA + Enzyme N6-(dihydrolipoyl)lysine. Succinyl-CoA + Enzyme N6-(dihydrolipoyl)lysine <=> CoA + [Dihydrolipoyllysine-residue succinyltransferase] S-succinyldihydrolipoyllysine (R02570, EC 2.3.1.61). Catalysed by 2-oxoglutarate dehydrogenase E2 component (dihydrolipoamide succinyltransferase): sucB (AQUSIP_12410).
Step 6: Enzyme N6-(dihydrolipoyl)lysine <=> Enzyme N6-(lipoyl)lysine. Enzyme N6-(dihydrolipoyl)lysine + NAD+ <=> Enzyme N6-(lipoyl)lysine + NADH + H+ (R07618, EC 1.8.1.4). Catalysed by dihydrolipoyl dehydrogenase: lpdA (AQUSIP_05650).
Step 7: Succinyl-CoA <=> Succinate. ATP + Succinate + CoA <=> ADP + Orthophosphate + Succinyl-CoA (R00405, EC 6.2.1.5). Catalysed by succinyl-CoA synthetase alpha subunit: sucD (AQUSIP_12390); succinyl-CoA synthetase beta subunit: sucC (AQUSIP_12400).
Step 8: Succinate <=> Fumarate. Quinone + Succinate <=> Hydroquinone + Fumarate (R02164, EC 1.3.5.1). Catalysed by succinate dehydrogenase flavoprotein subunit: sdhA (AQUSIP_12440); succinate dehydrogenase iron-sulfur subunit: sdhB (AQUSIP_12430); succinate dehydrogenase cytochrome b subunit: sdhC (AQUSIP_12460); succinate dehydrogenase membrane anchor subunit: sdhD (AQUSIP_12450).
Step 9: Fumarate <=> (S)-Malate. (S)-Malate <=> Fumarate + H2O (R01082, EC 4.2.1.2). Catalysed by fumarate hydratase, class II: fumC (AQUSIP_14020).
Step 10: (S)-Malate <=> Oxaloacetate. (S)-Malate + NAD+ <=> Oxaloacetate + NADH + H+ (R00342, EC 1.1.1.37). Catalysed by malate dehydrogenase: mdh (AQUSIP_20570).

## Glycolysis (Embden-Meyerhof pathway), glucose => pyruvate (module M00001, complete in this genome)
Step 1: alpha-D-Glucose <=> alpha-D-Glucose 6-phosphate. ATP + alpha-D-Glucose <=> ADP + alpha-D-Glucose 6-phosphate (R01786, EC 2.7.1.2). Catalysed by glucokinase: glk (AQUSIP_17620).
Step 2: alpha-D-Glucose 6-phosphate <=> D-Fructose 6-phosphate (R13199, EC 5.3.1.9). Catalysed by glucose-6-phosphate isomerase: pgi (AQUSIP_22070).
Step 3: D-Fructose 6-phosphate <=> D-Fructose 1,6-bisphosphate. ATP + D-Fructose 6-phosphate <=> ADP + D-Fructose 1,6-bisphosphate (R00756, EC 2.7.1.11). Catalysed by ATP-dependent phosphofructokinase / diphosphate-dependent phosphofructokinase: pfp (AQUSIP_14920).
Step 4: D-Fructose 1,6-bisphosphate <=> Glycerone phosphate + D-Glyceraldehyde 3-phosphate (R01068, EC 4.1.2.13). Catalysed by fructose-bisphosphate aldolase, class I: fda (AQUSIP_20460).
Step 5: Glycerone phosphate <=> D-Glyceraldehyde 3-phosphate. D-Glyceraldehyde 3-phosphate <=> Glycerone phosphate (R01015, EC 5.3.1.1). Catalysed by triosephosphate isomerase (TIM): tpiA (AQUSIP_04940).
Step 6: D-Glyceraldehyde 3-phosphate <=> 3-Phospho-D-glyceroyl phosphate. D-Glyceraldehyde 3-phosphate + Orthophosphate + NAD+ <=> 3-Phospho-D-glyceroyl phosphate + NADH + H+ (R01061, EC 1.2.1.12). Catalysed by glyceraldehyde 3-phosphate dehydrogenase (phosphorylating): gap (AQUSIP_21440).
Step 7: 3-Phospho-D-glyceroyl phosphate <=> 3-Phospho-D-glycerate. ATP + 3-Phospho-D-glycerate <=> ADP + 3-Phospho-D-glyceroyl phosphate (R01512, EC 2.7.2.3). Catalysed by phosphoglycerate kinase: pgk (AQUSIP_01570).
Step 8: 3-Phospho-D-glycerate <=> 2-Phospho-D-glycerate. 2-Phospho-D-glycerate <=> 3-Phospho-D-glycerate (R01518, EC 5.4.2.12). Catalysed by 2,3-bisphosphoglycerate-independent phosphoglycerate mutase: gpmI (AQUSIP_03970).
Step 9: 2-Phospho-D-glycerate <=> Phosphoenolpyruvate. 2-Phospho-D-glycerate <=> Phosphoenolpyruvate + H2O (R00658, EC 4.2.1.11). Catalysed by enolase 1/2/3: eno (AQUSIP_14980).
Step 10: Phosphoenolpyruvate <=> Pyruvate. ATP + Pyruvate <=> ADP + Phosphoenolpyruvate (R00200, EC 2.7.1.40). Catalysed by pyruvate kinase: pykA (AQUSIP_01560).

## Heme biosynthesis, plants and bacteria, glutamate => heme (module M00121, complete in this genome)
Step 1: L-Glutamate <=> L-Glutamyl-tRNA(Glu). tRNA(Glu) + L-Glutamate + ATP <=> L-Glutamyl-tRNA(Glu) + Diphosphate + AMP (R05578, EC 6.1.1.17, 6.1.1.24). Catalysed by glutamyl-tRNA synthetase: gltX_1 (AQUSIP_11150), gltX_2 (AQUSIP_18350).
Step 2: L-Glutamyl-tRNA(Glu) <=> (S)-4-Amino-5-oxopentanoate. L-Glutamyl-tRNA(Glu) + NADPH + H+ <=> (S)-4-Amino-5-oxopentanoate + tRNA(Glu) + NADP+ (R04109, EC 1.2.1.70). Catalysed by glutamyl-tRNA reductase: hemA (AQUSIP_20190).
Step 3: (S)-4-Amino-5-oxopentanoate <=> 5-Aminolevulinate. 5-Aminolevulinate <=> (S)-4-Amino-5-oxopentanoate (R02272, EC 5.4.3.8). Catalysed by glutamate-1-semialdehyde 2,1-aminomutase: hemL (AQUSIP_19560).
Step 4: 5-Aminolevulinate <=> Porphobilinogen. 2 5-Aminolevulinate <=> Porphobilinogen + 2 H2O (R00036, EC 4.2.1.24). Catalysed by porphobilinogen synthase: hemB (AQUSIP_25510).
Step 5: Porphobilinogen <=> Hydroxymethylbilane. 4 Porphobilinogen + H2O <=> Hydroxymethylbilane + 4 Ammonia (R00084, EC 2.5.1.61). Catalysed by hydroxymethylbilane synthase: hemC (AQUSIP_00900).
Step 6: Hydroxymethylbilane <=> Uroporphyrinogen III. Hydroxymethylbilane <=> Uroporphyrinogen III + H2O (R03165, EC 4.2.1.75). Catalysed by uroporphyrinogen-III synthase: hemD (AQUSIP_00910).
Step 7: Uroporphyrinogen III <=> Coproporphyrinogen III. Uroporphyrinogen III <=> Coproporphyrinogen III + 4 CO2 (R03197, EC 4.1.1.37). Catalysed by uroporphyrinogen decarboxylase: hemE (AQUSIP_03580).
Step 8: Coproporphyrinogen III <=> Protoporphyrinogen IX. Coproporphyrinogen III + Oxygen <=> Protoporphyrinogen IX + 2 CO2 + 2 H2O (R03220, EC 1.3.3.3). Catalysed by coproporphyrinogen III oxidase: hemF (AQUSIP_13530).
Step 9: Protoporphyrinogen IX <=> Protoporphyrin. Protoporphyrinogen IX + 3 Acceptor <=> Protoporphyrin + 3 Reduced acceptor (R12605, EC 1.3.99.-). Catalysed by protoporphyrinogen IX oxidase: AQUSIP_19530.
Step 10: Protoporphyrin <=> Heme. Protoporphyrin + Fe2+ <=> Heme + 2 H+ (R00310, EC 4.98.1.1). Catalysed by protoporphyrin/coproporphyrin ferrochelatase: hemH (AQUSIP_12090).

## Deoxyribonucleotide biosynthesis, ADP/GDP/CDP/UDP => dATP/dGTP/dCTP/dUTP (module M00053, complete in this genome)
Step 1: ADP <=> dADP. dADP + Thioredoxin disulfide + H2O <=> Thioredoxin + ADP (R02017, EC 1.17.4.1). Catalysed by ribonucleoside-diphosphate reductase alpha chain: nrdA (AQUSIP_12270), nrdZ (AQUSIP_20500); ribonucleoside-diphosphate reductase beta chain: nrdB (AQUSIP_12280).
Step 2: dADP <=> dATP. ATP + dADP <=> ADP + dATP (R01137, EC 2.7.4.6). Catalysed by nucleoside-diphosphate kinase: ndk (AQUSIP_16190).
Step 3: New starting compound: GDP <=> dGDP. dGDP + Thioredoxin disulfide + H2O <=> GDP + Thioredoxin (R02019, EC 1.17.4.1). Catalysed by ribonucleoside-diphosphate reductase alpha chain: nrdA, nrdZ; ribonucleoside-diphosphate reductase beta chain: nrdB.
Step 4: dGDP <=> dGTP. ATP + dGDP <=> ADP + dGTP (R01857, EC 2.7.4.6). Catalysed by nucleoside-diphosphate kinase: ndk.
Step 5: New starting compound: CDP <=> dCDP. dCDP + Thioredoxin disulfide + H2O <=> Thioredoxin + CDP (R02024, EC 1.17.4.1). Catalysed by ribonucleoside-diphosphate reductase alpha chain: nrdA, nrdZ; ribonucleoside-diphosphate reductase beta chain: nrdB.
Step 6: dCDP <=> dCTP. ATP + dCDP <=> ADP + dCTP (R02326, EC 2.7.4.6). Catalysed by nucleoside-diphosphate kinase: ndk.
Step 7: New starting compound: UDP <=> dUDP. dUDP + Thioredoxin disulfide + H2O <=> Thioredoxin + UDP (R02018, EC 1.17.4.1). Catalysed by ribonucleoside-diphosphate reductase alpha chain: nrdA, nrdZ; ribonucleoside-diphosphate reductase beta chain: nrdB.
Step 8: dUDP <=> dUTP. ATP + dUDP <=> ADP + dUTP (R02331, EC 2.7.4.6). Catalysed by nucleoside-diphosphate kinase: ndk.

## PreQ1 biosynthesis, GTP => 7-Aminomethyl-7-deazaguanine (module M00988, complete in this genome)
Step 1: GTP <=> Formamidopyrimidine nucleoside triphosphate. GTP + H2O <=> Formamidopyrimidine nucleoside triphosphate (R00428, EC 3.5.4.16). Catalysed by GTP cyclohydrolase IA: folE (AQUSIP_21390).
Step 2: Formamidopyrimidine nucleoside triphosphate <=> 2,5-Diaminopyrimidine nucleoside triphosphate. Formamidopyrimidine nucleoside triphosphate + H2O <=> 2,5-Diaminopyrimidine nucleoside triphosphate + Formate (R05046, EC 3.5.4.16). Catalysed by GTP cyclohydrolase IA: folE.
Step 3: 2,5-Diaminopyrimidine nucleoside triphosphate <=> 2,5-Diamino-6-(5'-triphosphoryl-3',4'-trihydroxy-2'-oxopentyl)-amino-4-oxopyrimidine (R05048, EC 3.5.4.16). Catalysed by GTP cyclohydrolase IA: folE.
Step 4: 2,5-Diamino-6-(5'-triphosphoryl-3',4'-trihydroxy-2'-oxopentyl)-amino-4-oxopyrimidine <=> 7,8-Dihydroneopterin 3'-triphosphate. 7,8-Dihydroneopterin 3'-triphosphate + H2O <=> 2,5-Diamino-6-(5'-triphosphoryl-3',4'-trihydroxy-2'-oxopentyl)-amino-4-oxopyrimidine (R04639, EC 3.5.4.16). Catalysed by GTP cyclohydrolase IA: folE.
Step 5: 7,8-Dihydroneopterin 3'-triphosphate <=> 6-Carboxy-5,6,7,8-tetrahydropterin. 7,8-Dihydroneopterin 3'-triphosphate + H2O <=> 6-Carboxy-5,6,7,8-tetrahydropterin + Acetaldehyde + Triphosphate (R09959, EC 4.1.2.50). Catalysed by 6-pyruvoyltetrahydropterin/6-carboxytetrahydropterin synthase: AQUSIP_20840.
Step 6: 6-Carboxy-5,6,7,8-tetrahydropterin <=> 7-Carboxy-7-carbaguanine. 6-Carboxy-5,6,7,8-tetrahydropterin <=> 7-Carboxy-7-carbaguanine + Ammonia (R10002, EC 4.3.99.3). Catalysed by 7-carboxy-7-deazaguanine synthase: queE (AQUSIP_05920).
Step 7: 7-Carboxy-7-carbaguanine <=> 7-Cyano-7-carbaguanine. 2 ATP + Ammonia + 7-Carboxy-7-carbaguanine <=> 2 AMP + 2 Diphosphate + 7-Cyano-7-carbaguanine (R09978, EC 6.3.4.20). Catalysed by 7-cyano-7-deazaguanine synthase: queC (AQUSIP_22960).
Step 8: 7-Cyano-7-carbaguanine <=> 7-Aminomethyl-7-carbaguanine. 7-Aminomethyl-7-carbaguanine + 2 NADP+ <=> 7-Cyano-7-carbaguanine + 2 NADPH + 2 H+ (R07605, EC 1.7.1.13). Catalysed by 7-cyano-7-deazaguanine reductase: queF (AQUSIP_21880).

## UDP-MurNAc biosynthesis, Fru-6P => UDP-MurNAc (module M00995, complete in this genome)
Step 1: D-Fructose 6-phosphate <=> D-Glucosamine 6-phosphate. L-Glutamine + D-Fructose 6-phosphate <=> L-Glutamate + D-Glucosamine 6-phosphate (R00768, EC 2.6.1.16). Catalysed by glutamine---fructose-6-phosphate transaminase (isomerizing): glmS_1 (AQUSIP_00650), glmS_2 (AQUSIP_25300).
Step 2: D-Glucosamine 6-phosphate <=> alpha-D-Glucosamine 1-phosphate. alpha-D-Glucosamine 1-phosphate <=> D-Glucosamine 6-phosphate (R02060, EC 5.4.2.10). Catalysed by phosphoglucosamine mutase: glmM (AQUSIP_16800).
Step 3: alpha-D-Glucosamine 1-phosphate <=> N-Acetyl-alpha-D-glucosamine 1-phosphate. Acetyl-CoA + alpha-D-Glucosamine 1-phosphate <=> CoA + N-Acetyl-alpha-D-glucosamine 1-phosphate (R05332, EC 2.3.1.157). Catalysed by bifunctional UDP-N-acetylglucosamine pyrophosphorylase / glucosamine-1-phosphate N-acetyltransferase: glmU (AQUSIP_00630).
Step 4: N-Acetyl-alpha-D-glucosamine 1-phosphate <=> UDP-N-acetyl-alpha-D-glucosamine. UTP + N-Acetyl-alpha-D-glucosamine 1-phosphate <=> Diphosphate + UDP-N-acetyl-alpha-D-glucosamine (R00416, EC 2.7.7.23). Catalysed by bifunctional UDP-N-acetylglucosamine pyrophosphorylase / glucosamine-1-phosphate N-acetyltransferase: glmU.
Step 5: UDP-N-acetyl-alpha-D-glucosamine <=> UDP-N-acetyl-3-(1-carboxyvinyl)-D-glucosamine. Phosphoenolpyruvate + UDP-N-acetyl-alpha-D-glucosamine <=> UDP-N-acetyl-3-(1-carboxyvinyl)-D-glucosamine + Orthophosphate (R00660, EC 2.5.1.7). Catalysed by UDP-N-acetylglucosamine 1-carboxyvinyltransferase: murA (AQUSIP_05520).
Step 6: UDP-N-acetyl-3-(1-carboxyvinyl)-D-glucosamine <=> UDP-N-acetylmuramate. UDP-N-acetylmuramate + NAD+ <=> UDP-N-acetyl-3-(1-carboxyvinyl)-D-glucosamine + NADH + H+ (R03191, EC 1.3.1.98). Catalysed by UDP-N-acetylmuramate dehydrogenase: murB (AQUSIP_16530). Alternatively: UDP-N-acetylmuramate + NADP+ <=> UDP-N-acetyl-3-(1-carboxyvinyl)-D-glucosamine + NADPH + H+ (R03192, EC 1.3.1.98). Catalysed by UDP-N-acetylmuramate dehydrogenase: murB.

## Methylcitrate cycle (module M00982, complete in this genome)
Step 1: Oxaloacetate + Propanoyl-CoA <=> 2-Methylcitrate. 2-Methylcitrate + CoA <=> Propanoyl-CoA + Oxaloacetate + H2O (R00931, EC 2.3.3.5). Catalysed by 2-methylcitrate synthase: prpC.
Step 2: 2-Methylcitrate <=> 2-Methyl-trans-aconitate. Reaction R11263. No gene is listed for this step.
Step 3: 2-Methyl-trans-aconitate <=> (Z)-But-2-ene-1,2,3-tricarboxylate. Reaction R11264. No gene is listed for this step.
  Alternative to steps 2-3: 2-Methylcitrate <=> (Z)-But-2-ene-1,2,3-tricarboxylate. 2-Methylcitrate <=> (Z)-But-2-ene-1,2,3-tricarboxylate + H2O (R04424, EC 4.2.1.79). Catalysed by 2-methylcitrate dehydratase: prpD (AQUSIP_13870).
Step 4: (Z)-But-2-ene-1,2,3-tricarboxylate <=> (2S,3R)-3-Hydroxybutane-1,2,3-tricarboxylate. (2S,3R)-3-Hydroxybutane-1,2,3-tricarboxylate <=> (Z)-But-2-ene-1,2,3-tricarboxylate + H2O (R04425, EC 4.2.1.99). Catalysed by aconitate hydratase A / 2-methylisocitrate dehydratase: acnA_1, acnA_2.
Step 5: (2S,3R)-3-Hydroxybutane-1,2,3-tricarboxylate <=> Succinate. (2S,3R)-3-Hydroxybutane-1,2,3-tricarboxylate <=> Pyruvate + Succinate (R00409, EC 4.1.3.30). Catalysed by methylisocitrate lyase: prpB (AQUSIP_13850).
Step 6: Succinate <=> Fumarate. Reaction R02164 (sdhA, sdhB, sdhC, sdhD), as in step 8 of module M00009.
Step 7: Fumarate <=> (S)-Malate. Reaction R01082 (fumC), as in step 9 of module M00009.
Step 8: (S)-Malate <=> Oxaloacetate. Reaction R00342 (mdh), as in step 10 of module M00009.

## Pyrimidine deoxyribonucleotide biosynthesis, UDP => dTTP (module M00938, complete in this genome)
Step 1: UDP <=> dUDP. Reaction R02018 (nrdA, nrdZ, nrdB), as in step 7 of module M00053.
Step 2: dUDP <=> dUTP. Reaction R02331 (ndk), as in step 8 of module M00053.
Step 3: dUTP <=> dUMP. dUTP + H2O <=> dUMP + Diphosphate (R02100, EC 3.6.1.23). Catalysed by dUTP diphosphatase: dut (AQUSIP_01750).
Step 4: dUMP <=> dTMP. dUMP + 5,10-Methylenetetrahydrofolate <=> Dihydrofolate + dTMP (R02101, EC 2.1.1.45). Catalysed by thymidylate synthase: thyA (AQUSIP_20330).
Step 5: dTMP <=> dTDP. ATP + dTMP <=> ADP + dTDP (R02094, EC 2.7.4.9). Catalysed by dTMP kinase: tmk (AQUSIP_12150).
Step 6: dTDP <=> dTTP. ATP + dTDP <=> ADP + dTTP (R02093, EC 2.7.4.6). Catalysed by nucleoside-diphosphate kinase: ndk.

## Guanine ribonucleotide biosynthesis, IMP => GDP,GTP (module M00050, complete in this genome)
Step 1: IMP <=> Xanthosine 5'-phosphate. IMP + NAD+ + H2O <=> Xanthosine 5'-phosphate + NADH + H+ (R01130, EC 1.1.1.205). Catalysed by IMP dehydrogenase: guaB_1 (AQUSIP_16060).
Step 2: Xanthosine 5'-phosphate <=> GMP. ATP + Xanthosine 5'-phosphate + Ammonia <=> AMP + Diphosphate + GMP (R01230, EC 6.3.5.2). Catalysed by GMP synthase (glutamine-hydrolysing): guaA_1 (AQUSIP_16050), guaA_2 (AQUSIP_23170). Alternatively: ATP + Xanthosine 5'-phosphate + L-Glutamine + H2O <=> AMP + Diphosphate + GMP + L-Glutamate (R01231, EC 6.3.5.2). Catalysed by GMP synthase (glutamine-hydrolysing): guaA_1, guaA_2.
Step 3: GMP <=> GDP. ATP + GMP <=> ADP + GDP (R00332, EC 2.7.4.8). Catalysed by guanylate kinase: gmk (AQUSIP_03150).
Step 4: GDP <=> GTP. ATP + GDP <=> ADP + GTP (R00330, EC 2.7.4.6). Catalysed by nucleoside-diphosphate kinase: ndk.

## Pyrimidine ribonucleotide biosynthesis, UMP => UDP/UTP,CDP/CTP (module M00052, complete in this genome)
Step 1: UMP <=> UDP. ATP + UMP <=> ADP + UDP (R00158, EC 2.7.4.22). Catalysed by uridylate kinase: pyrH (AQUSIP_06100).
Step 2: UDP <=> UTP. ATP + UDP <=> ADP + UTP (R00156, EC 2.7.4.6). Catalysed by nucleoside-diphosphate kinase: ndk.
Step 3: UTP <=> CTP. ATP + UTP + Ammonia <=> ADP + Orthophosphate + CTP (R00571, EC 6.3.4.2). Catalysed by CTP synthase: pyrG (AQUSIP_10850). Alternatively: ATP + UTP + L-Glutamine + H2O <=> ADP + Orthophosphate + CTP + L-Glutamate (R00573, EC 6.3.4.2). Catalysed by CTP synthase: pyrG.
Step 4: CTP <=> CDP. ATP + CDP <=> ADP + CTP (R00570, EC 2.7.4.6). Catalysed by nucleoside-diphosphate kinase: ndk.

## Coenzyme A biosynthesis, pantothenate => CoA (module M00120, complete in this genome)
Step 1: Pantothenate <=> D-4'-Phosphopantothenate. ATP + Pantothenate <=> ADP + D-4'-Phosphopantothenate (R03018, EC 2.7.1.33). Catalysed by type III pantothenate kinase: coaX (AQUSIP_17560).
Step 2: D-4'-Phosphopantothenate <=> (R)-4'-Phosphopantothenoyl-L-cysteine. CTP + D-4'-Phosphopantothenate + L-Cysteine <=> CMP + Diphosphate + (R)-4'-Phosphopantothenoyl-L-cysteine (R04231, EC 6.3.2.5). Catalysed by phosphopantothenoylcysteine decarboxylase / phosphopantothenate---cysteine ligase: coaBC (AQUSIP_01740).
Step 3: (R)-4'-Phosphopantothenoyl-L-cysteine <=> Pantetheine 4'-phosphate. (R)-4'-Phosphopantothenoyl-L-cysteine <=> Pantetheine 4'-phosphate + CO2 (R03269, EC 4.1.1.36). Catalysed by phosphopantothenoylcysteine decarboxylase / phosphopantothenate---cysteine ligase: coaBC.
Step 4: Pantetheine 4'-phosphate <=> Dephospho-CoA. ATP + Pantetheine 4'-phosphate <=> Diphosphate + Dephospho-CoA (R03035, EC 2.7.7.3). Catalysed by pantetheine-phosphate adenylyltransferase: coaD (AQUSIP_03220).
Step 5: Dephospho-CoA <=> CoA. ATP + Dephospho-CoA <=> ADP + CoA (R00130, EC 2.7.1.24). Catalysed by dephospho-CoA kinase: coaE (AQUSIP_06270).

## Biotin biosynthesis, pimeloyl-ACP/CoA => biotin (module M00123, complete in this genome)
Step 1: Pimeloyl-[acyl-carrier protein] <=> 8-Amino-7-oxononanoate. Pimeloyl-[acyl-carrier protein] + L-Alanine <=> 8-Amino-7-oxononanoate + Acyl-carrier protein + CO2 (R10124, EC 2.3.1.47). Catalysed by 8-amino-7-oxononanoate synthase: bioF (AQUSIP_21220).
Step 2: New starting compound: Pimeloyl-CoA <=> 8-Amino-7-oxononanoate. Pimeloyl-CoA + L-Alanine <=> 8-Amino-7-oxononanoate + CoA + CO2 (R03210, EC 2.3.1.47). Catalysed by 8-amino-7-oxononanoate synthase: bioF.
Step 3: 8-Amino-7-oxononanoate <=> 7,8-Diaminononanoate. S-Adenosyl-L-methionine + 8-Amino-7-oxononanoate <=> S-Adenosyl-4-methylthio-2-oxobutanoate + 7,8-Diaminononanoate (R03231, EC 2.6.1.62). Catalysed by adenosylmethionine---8-amino-7-oxononanoate aminotransferase: bioA (AQUSIP_21200).
Step 4: 7,8-Diaminononanoate <=> Dethiobiotin. ATP + 7,8-Diaminononanoate + CO2 <=> ADP + Orthophosphate + Dethiobiotin (R03182, EC 6.3.3.3). Catalysed by dethiobiotin synthetase: bioD1 (AQUSIP_21250).
Step 5: Dethiobiotin <=> Biotin. Dethiobiotin + Sulfur donor + 2 S-Adenosyl-L-methionine + 2 e- + 2 H+ <=> Biotin + 2 L-Methionine + 2 5'-Deoxyadenosine (R01078, EC 2.8.1.6). Catalysed by biotin synthase: bioB (AQUSIP_21210).

## Ketone body biosynthesis, acetyl-CoA => acetoacetate/3-hydroxybutyrate/acetone (module M00088, complete in this genome)
Step 1: Acetyl-CoA <=> Acetoacetyl-CoA. 2 Acetyl-CoA <=> CoA + Acetoacetyl-CoA (R00238, EC 2.3.1.9). Catalysed by acetyl-CoA C-acetyltransferase: thlA_1 (AQUSIP_11830), fadI (AQUSIP_13600), thlA_2 (AQUSIP_26240).
Step 2: Acetoacetyl-CoA + Acetyl-CoA <=> (S)-3-Hydroxy-3-methylglutaryl-CoA. (S)-3-Hydroxy-3-methylglutaryl-CoA + CoA <=> Acetyl-CoA + H2O + Acetoacetyl-CoA (R01978, EC 2.3.3.10). Catalysed by hydroxymethylglutaryl-CoA synthase: mvaS (AQUSIP_18610).
Step 3: (S)-3-Hydroxy-3-methylglutaryl-CoA <=> Acetoacetate + Acetyl-CoA. (S)-3-Hydroxy-3-methylglutaryl-CoA <=> Acetyl-CoA + Acetoacetate (R01360, EC 4.1.3.4). Catalysed by hydroxymethylglutaryl-CoA lyase: liuE (AQUSIP_26320).
Step 4: Acetoacetate <=> (R)-3-Hydroxybutanoate. (R)-3-Hydroxybutanoate + NAD+ <=> Acetoacetate + NADH + H+ (R01361, EC 1.1.1.30). Catalysed by 3-hydroxybutyrate dehydrogenase: bdhA (AQUSIP_26020).
Step 5: From the product of step 3: Acetoacetate <=> Acetone. Acetoacetate <=> Acetone + CO2 (R01366, EC 4.1.1.4). Catalysed by acetoacetate decarboxylase: adc (AQUSIP_11420).

## CMP-KDO biosynthesis, ribulose-5P => CMP-KDO (module M00063, complete in this genome)
Step 1: D-Ribulose 5-phosphate <=> D-Arabinose 5-phosphate. D-Arabinose 5-phosphate <=> D-Ribulose 5-phosphate (R01530, EC 5.3.1.13). Catalysed by arabinose-5-phosphate isomerase: kdsD_1 (AQUSIP_14250), kdsD_2 (AQUSIP_24470).
Step 2: D-Arabinose 5-phosphate <=> 3-Deoxy-D-manno-octulosonate 8-phosphate. 3-Deoxy-D-manno-octulosonate 8-phosphate + Orthophosphate <=> Phosphoenolpyruvate + D-Arabinose 5-phosphate + H2O (R03254, EC 2.5.1.55). Catalysed by 2-dehydro-3-deoxyphosphooctonate aldolase (KDO 8-P synthase): kdsA (AQUSIP_10860).
Step 3: 3-Deoxy-D-manno-octulosonate 8-phosphate <=> 3-Deoxy-D-manno-octulosonate. 3-Deoxy-D-manno-octulosonate 8-phosphate + H2O <=> 3-Deoxy-D-manno-octulosonate + Orthophosphate (R03350, EC 3.1.3.45). Catalysed by 3-deoxy-D-manno-octulosonate 8-phosphate phosphatase (KDO 8-P phosphatase): kdsC (AQUSIP_14260).
